Glycerolipid metabolism in an organism or community that the file does not name
Subsystem of lista-GEM (LabFisUFV/lista-GEM), a genome-scale metabolic model of an organism or community that the file does not name. It holds 16 reactions and 32 genes.
The model file names no subsystems; reactions are grouped by the subsystem or pathway that their identifiers have in BiGG, VMH, KEGG or MetaCyc, so a group may be only a fragment of its pathway.

1. aldehyde dehydrogenase (2-methylbutanol, NADP), EC 1.1.1.-, 1.1.1.2
   2-methylbutanal + H+ + NADPH => 2-methylbutanol + NADP(+)  (cytoplasm)
   Genes: ODQ69053.1 or ODQ70211.1 or ODQ70901.1 or ODQ71493.1 or ODQ71580.1 or ODQ73518.1 or ODQ74579.1 or ODQ75295.1 or ODQ76080.1 or ODQ69668.1 or ODQ70217.1 or ODQ70557.1 or ODQ71050.1 or ODQ71243.1 or ODQ72826.1 or ODQ69668.1 or ODQ70217.1 or ODQ70557.1 or ODQ71050.1 or ODQ71243.1 or ODQ72826.1 or ODQ68886.1 or ODQ70211.1 or ODQ70901.1 or ODQ71493.1 or ODQ73518.1 or ODQ75295.1 or ODQ76080.1 or ODQ69053.1 or ODQ70211.1 or ODQ70901.1 or ODQ71493.1 or ODQ71580.1 or ODQ73518.1 or ODQ74579.1 or ODQ75295.1 or ODQ76080.1 or ODQ70217.1 or ODQ70557.1 or ODQ71050.1 or ODQ71243.1 or ODQ72826.1 or ODQ69668.1 or ODQ70217.1 or ODQ70557.1 or ODQ71050.1 or ODQ72826.1
   Note: Included by getModelFromHomology

2. aldehyde dehydrogenase (acetaldehyde, NADP), EC 1.2.1.4
   acetaldehyde + H2O + NADP(+) => acetate + 2 H+ + NADPH  (cytoplasm)
   Genes: ODQ69510.1 or ODQ70419.1 or ODQ72007.1 or ODQ73381.1 or ODQ75322.1 or ODQ69191.1 or ODQ69510.1 or ODQ70419.1 or ODQ72007.1 or ODQ73381.1 or ODQ75322.1 or ODQ69191.1 or ODQ69510.1 or ODQ70419.1 or ODQ72007.1 or ODQ73381.1 or ODQ75322.1
   Note: Included by getModelFromHomology

3. aldehyde dehydrogenase (indole-3-acetaldehyde, NADP), EC 1.2.1.4
   H2O + indol-3-ylacetaldehyde + NADP(+) => 2 H+ + indole-3-acetate + NADPH  (cytoplasm)
   Genes: ODQ69510.1 or ODQ70419.1 or ODQ72007.1 or ODQ73381.1 or ODQ75322.1 or ODQ69191.1 or ODQ69510.1 or ODQ70419.1 or ODQ72007.1 or ODQ73381.1 or ODQ75322.1 or ODQ69191.1 or ODQ69510.1 or ODQ70419.1 or ODQ72007.1 or ODQ73381.1 or ODQ75322.1
   Note: Included by getModelFromHomology

4. glycerol dehydrogenase (NADP-dependent), EC 1.1.1.156
   glycerol + NADP(+) => glycerone + H+ + NADPH  (cytoplasm)
   Genes: ODQ69053.1 or ODQ70211.1 or ODQ70901.1 or ODQ71493.1 or ODQ71580.1 or ODQ73518.1 or ODQ74579.1 or ODQ75295.1 or ODQ76080.1 or ODQ70211.1 or ODQ71580.1 or ODQ76080.1 or ODQ68886.1 or ODQ70211.1 or ODQ70901.1 or ODQ71493.1 or ODQ73518.1 or ODQ75295.1 or ODQ76080.1 or ODQ69053.1 or ODQ70211.1 or ODQ70901.1 or ODQ71493.1 or ODQ71580.1 or ODQ73518.1 or ODQ74579.1 or ODQ75295.1 or ODQ76080.1 or ODQ69020.1 or ODQ69053.1 or ODQ69331.1 or ODQ70211.1 or ODQ71493.1 or ODQ74579.1 or ODQ76080.1
   Note: Included by getModelFromHomology

5. dihydroxyacetone kinase, EC 2.7.1.28, 2.7.1.29
   ATP + glycerone => ADP + dihydroxyacetone phosphate + H+  (cytoplasm)
   Genes: ODQ68869.1 or ODQ69161.1 or ODQ69366.1 or ODQ69611.1 or ODQ74081.1
   Note: Included by getModelFromHomology

6. aldehyde dehydrogenase (2-phenylethanol, NADP), EC 1.1.1.2
   H+ + NADPH + phenylacetaldehyde => 2-phenylethanol + NADP(+)  (cytoplasm)
   Genes: ODQ69668.1 or ODQ70217.1 or ODQ70557.1 or ODQ71050.1 or ODQ71243.1 or ODQ72826.1 or ODQ69668.1 or ODQ70217.1 or ODQ70557.1 or ODQ71050.1 or ODQ71243.1 or ODQ72826.1 or ODQ70217.1 or ODQ70557.1 or ODQ71050.1 or ODQ71243.1 or ODQ72826.1 or ODQ69668.1 or ODQ70217.1 or ODQ70557.1 or ODQ71050.1 or ODQ72826.1
   Note: Included by getModelFromHomology

7. aldehyde dehydrogenase (acetylaldehyde, NAD), EC 1.2.1.5
   acetaldehyde + H2O + NAD => acetate + 2 H+ + NADH  (mitochondrion)
   Genes: ODQ69191.1 or ODQ69510.1 or ODQ70419.1 or ODQ71777.1 or ODQ72007.1 or ODQ73381.1 or ODQ75322.1 or ODQ69510.1 or ODQ70419.1 or ODQ72007.1 or ODQ73381.1 or ODQ75322.1 or ODQ69191.1 or ODQ69510.1 or ODQ70419.1 or ODQ72007.1 or ODQ73381.1 or ODQ75322.1 or ODQ69191.1 or ODQ69510.1 or ODQ70419.1 or ODQ72007.1 or ODQ73381.1 or ODQ75322.1
   Note: Included by getModelFromHomology

8. aldehyde dehydrogenase (acetylaldehyde, NADP), EC 1.2.1.5
   acetaldehyde + H2O + NADP(+) => acetate + 2 H+ + NADPH  (mitochondrion)
   Genes: ODQ69191.1 or ODQ69510.1 or ODQ70419.1 or ODQ71777.1 or ODQ72007.1 or ODQ73381.1 or ODQ75322.1 or ODQ69510.1 or ODQ70419.1 or ODQ72007.1 or ODQ73381.1 or ODQ75322.1 or ODQ69191.1 or ODQ69510.1 or ODQ70419.1 or ODQ72007.1 or ODQ73381.1 or ODQ75322.1 or ODQ69191.1 or ODQ69510.1 or ODQ70419.1 or ODQ72007.1 or ODQ73381.1 or ODQ75322.1
   Note: Included by getModelFromHomology

9. aldehyde dehydrogenase (indole-3-acetaldehyde, NAD), EC 1.2.1.5
   H2O + indol-3-ylacetaldehyde + NAD => 2 H+ + indole-3-acetate + NADH  (mitochondrion)
   Genes: ODQ69191.1 or ODQ69510.1 or ODQ70419.1 or ODQ71777.1 or ODQ72007.1 or ODQ73381.1 or ODQ75322.1 or ODQ69510.1 or ODQ70419.1 or ODQ72007.1 or ODQ73381.1 or ODQ75322.1 or ODQ69191.1 or ODQ69510.1 or ODQ70419.1 or ODQ72007.1 or ODQ73381.1 or ODQ75322.1 or ODQ69191.1 or ODQ69510.1 or ODQ70419.1 or ODQ72007.1 or ODQ73381.1 or ODQ75322.1
   Note: Included by getModelFromHomology

10. aldehyde dehydrogenase (indole-3-acetaldehyde, NADP), EC 1.2.1.5
   H2O + indol-3-ylacetaldehyde + NADP(+) => 2 H+ + indole-3-acetate + NADPH  (mitochondrion)
   Genes: ODQ69191.1 or ODQ69510.1 or ODQ70419.1 or ODQ71777.1 or ODQ72007.1 or ODQ73381.1 or ODQ75322.1 or ODQ69510.1 or ODQ70419.1 or ODQ72007.1 or ODQ73381.1 or ODQ75322.1 or ODQ69191.1 or ODQ69510.1 or ODQ70419.1 or ODQ72007.1 or ODQ73381.1 or ODQ75322.1 or ODQ69191.1 or ODQ69510.1 or ODQ70419.1 or ODQ72007.1 or ODQ73381.1 or ODQ75322.1
   Note: Included by getModelFromHomology

11. aldehyde dehydrogenase (isoamyl alcohol, NADP), EC 1.1.1.2
   3-methylbutanal + H+ + NADPH => isoamylol + NADP(+)  (cytoplasm)
   Genes: ODQ69668.1 or ODQ70217.1 or ODQ70557.1 or ODQ71050.1 or ODQ71243.1 or ODQ72826.1 or ODQ69668.1 or ODQ70217.1 or ODQ70557.1 or ODQ71050.1 or ODQ71243.1 or ODQ72826.1 or ODQ70217.1 or ODQ70557.1 or ODQ71050.1 or ODQ71243.1 or ODQ72826.1 or ODQ69668.1 or ODQ70217.1 or ODQ70557.1 or ODQ71050.1 or ODQ72826.1
   Note: Included by getModelFromHomology

12. aldehyde dehydrogenase (isobutyl alcohol, NADP), EC 1.1.1.2
   H+ + isobutyraldehyde + NADPH => isobutanol + NADP(+)  (cytoplasm)
   Genes: ODQ69668.1 or ODQ70217.1 or ODQ70557.1 or ODQ71050.1 or ODQ71243.1 or ODQ72826.1 or ODQ69668.1 or ODQ70217.1 or ODQ70557.1 or ODQ71050.1 or ODQ71243.1 or ODQ72826.1 or ODQ70217.1 or ODQ70557.1 or ODQ71050.1 or ODQ71243.1 or ODQ72826.1 or ODQ69668.1 or ODQ70217.1 or ODQ70557.1 or ODQ71050.1 or ODQ72826.1
   Note: Included by getModelFromHomology

13. Aminobutyraldehyde dehydrogenase, EC 1.2.1.5
   4-aminobutanal + H2O + NAD => gamma-aminobutyrate + 2 H+ + NADH  (mitochondrion)
   Genes: ODQ69191.1 or ODQ69510.1 or ODQ70419.1 or ODQ71777.1 or ODQ72007.1 or ODQ73381.1 or ODQ75322.1 or ODQ69510.1 or ODQ70419.1 or ODQ72007.1 or ODQ73381.1 or ODQ75322.1 or ODQ69191.1 or ODQ69510.1 or ODQ70419.1 or ODQ72007.1 or ODQ73381.1 or ODQ75322.1 or ODQ69191.1 or ODQ69510.1 or ODQ70419.1 or ODQ72007.1 or ODQ73381.1 or ODQ75322.1
   Note: Included by getModelFromHomology

14. glycerol kinase, EC 2.7.1.30
   ATP + glycerol => ADP + glycerol 3-phosphate + H+  (cytoplasm)
   Genes: ODQ76330.1
   Note: Included by getModelFromHomology

15. extracellular tributyrin hydrolysis, EC 3.1.1.3
   H2O + tributyrin => butyrate + dibutyrin  (extracellular)
   Genes: ODQ73511.1
   Note: Included by getModelFromHomology

16. extracellular dibutyrin hydrolysis, EC 3.1.1.34
   H2O + dibutyrin => butyrate + monobutyrate  (extracellular)
   Genes: ODQ73511.1
   Note: Included by getModelFromHomology